Lactobacillus salivarius strain KLF005 (Tjmoutinho/Lactobacillus): Lysine biosynthesis
Organism: Ligilactobacillus salivarius
7 reactions and 4 genes.
The model file names no subsystems; reactions are grouped by the subsystem or pathway that their identifiers have in BiGG, VMH, KEGG or MetaCyc, so a group may be only a fragment of its pathway.

1. N6-Acetyl-LL-2,6-diaminoheptanedioate amidohydrolase (rxn01972_c), EC 3.5.1.47
   H2O + N-acetyl-LL-2,6-diaminopimelate ⇌ Acetate + LL-2,6-Diaminopimelate  (cytosol)
   Genes: 1624__SBML_DOTYSBML_DOT__peg_._663

2. LL-2,6-Diaminoheptanedioate 2-epimerase (rxn01974_c), EC 5.1.1.7
   LL-2,6-Diaminopimelate ⇌ meso-2,6-Diaminopimelate  (cytosol)
   Genes: 1624__SBML_DOTYSBML_DOT__peg_._526

3. meso-2,6-diaminoheptanedioate carboxy-lyase (L-lysine-forming) (rxn00313_c), EC 4.1.1.20
   H+ + meso-2,6-Diaminopimelate ⇌ CO2 + L-Lysine  (cytosol)
   Genes: 1624__SBML_DOTYSBML_DOT__peg_._1743

4. UDP-N-acetylmuramoyl-L-alanyl-D-glutamate:(L)-meso-2,6-diaminoheptanedioate gamma-ligase (ADP-forming) (rxn02011_c), EC 6.3.2.13
   ATP + meso-2,6-Diaminopimelate + UDP-N-acetylmuramoyl-L-alanyl-D-glutamate → ADP + Phosphate + H+ + UDP-N-acetylmuramoyl-L-alanyl-D-gamma-glutamyl-meso-2-6-diaminopimelate  (cytosol)

5. UDP-N-acetylmuramoyl-L-alanyl-D-glutamyl-meso-2,6-diaminoheptanedioate:D-alanyl-D-alanine ligase(ADP-forming) (rxn03164_c), EC 6.3.2.10, 6.3.2.15
   ATP + Ala-Ala + UDP-N-acetylmuramoyl-L-alanyl-D-gamma-glutamyl-meso-2-6-diaminopimelate → ADP + Phosphate + H+ + UDP-N-acetylmuramoyl-L-alanyl-D-glutamyl-6-carboxy-L-lysyl-D-alanyl- D-alanine  (cytosol)

6. rxn03012 (rxn03012_c), EC 3.5.99.-
   L-2-Amino-6-oxopimelate → H2O + H+ + tetrahydrodipicolinate  (cytosol)

7. Acetyl-CoA:L-2,3,4,5-tetrahydrodipicolinate N2-acetyltransferase (rxn03030_c), EC 2.3.1.89
   H2O + Acetyl-CoA + tetrahydrodipicolinate ⇌ CoA + L-2-Acetamido-6-oxopimelate  (cytosol)
   Genes: 1624__SBML_DOTYSBML_DOT__peg_._1908

Genes: 1624__SBML_DOTYSBML_DOT__peg_._1908, 1624__SBML_DOTYSBML_DOT__peg_._526, 1624__SBML_DOTYSBML_DOT__peg_._663, 1624__SBML_DOTYSBML_DOT__peg_._1743